One subsystem of AGORA2 Salmonella enterica subsp enterica serovar Agona str 22 H 04, a genome-scale metabolic model of Salmonella enterica subsp enterica serovar Agona str 22 H 04, version 2.01: 3 reactions and 3 genes.

1. Octopamine hydro-lyase (deaminating)
   p-Hydroxyphenylethanolamine ⇌ (4-hydroxyphenyl)acetaldehyde + Ammonium  (cytosol)
   Genes: WP_001530644.1 or SA22_RS27885

2. NADH:trimethylamine-N-oxide oxidoreductase, irreversible
   FAD + H2O + trimethylamine → FADH2 + H+ + Trimethylamine N-oxide  (cytosol)
   Genes: SA22_RS26325

3. NADH:trimethylamine-N-oxide oxidorductase, irreversible
   2 H+ + NADH + Trimethylamine N-oxide → H2O + NAD+ + trimethylamine  (cytosol)
   Genes: SA22_RS26325

Genes: SA22_RS26325, WP_001530644.1, SA22_RS27885

Subsystem: Primary amine metabolism